One subsystem of EMBL GEMs Clostridium celatum DSM 1785, a genome-scale metabolic model of Clostridium celatum DSM 1785: 11 reactions and 8 genes.
The model file names no subsystems; reactions are grouped by the subsystem or pathway that their identifiers have in BiGG, VMH, KEGG or MetaCyc, so a group may be only a fragment of its pathway.

reaction | equation | compartment | EC | gene rule | PMID
Alanyl aminopeptidase (cys-gly) | Cys-Gly + H2O → L-Cysteine + Glycine | cytosol | 3.4.13.18 | WP_005212035.1 or WP_005213626.1 | -
Cysteine synthase  Thiosulfate | O-Acetyl-L-serine + Reduced thioredoxin + Thiosulfate ⇌ Acetate + L-Cysteine + H+ + Sulfite + Oxidized thioredoxin | cytosol | 2.5.1.47, 2.5.1.49, 4.2.99.8 | WP_005210321.1 | -
Cysteine desulfurase | L-Cysteine → L-Alanine + Sulfur | cytosol | - | WP_005212035.1 | -
Sulfate adenyltransferase | ATP + GTP + H2O + Sulfate → Adenosine 5'-phosphosulfate + GDP + Phosphate + Diphosphate | cytosol | 2.7.7.4 | WP_040419548.1 | -
Adenylyl-sulfate kinase | Adenosine 5'-phosphosulfate + ATP → ADP + H+ + 3'-Phosphoadenylyl sulfate | cytosol | 2.7.1.25 | WP_005209626.1 | -
Phosphoadenylyl-sulfate reductase (thioredoxin) | 3'-Phosphoadenylyl sulfate + Reduced thioredoxin → 2 H+ + Adenosine 3',5'-bisphosphate + Sulfite + Oxidized thioredoxin | cytosol | 1.8.4.8 | WP_005213798.1 | -
3',5'-bisphosphate nucleotidase | H2O + Adenosine 3',5'-bisphosphate → AMP + Phosphate | cytosol | 3.1.3.7 | - | -
Serine O-acetyltransferase | Acetyl-CoA + L-Serine ⇌ O-Acetyl-L-serine + CoA | cytosol | 2.3.1.30 | WP_005211730.1 | -
Cysteine synthase | O-Acetyl-L-serine + Hydrogen sulfide → Acetate + L-Cysteine + H+ | cytosol | 2.5.1.65 | WP_005210321.1 or WP_005211733.1 | -
Cysteine synthase | O-Acetyl-L-serine + Hydrogen sulfide → Acetate + L-Cysteine | cytosol | 2.5.1.47, 2.5.1.65 | WP_005210321.1 | -
O-acetyl-L-serine sulfhydrylase | O-Acetyl-L-serine + Thiosulfate → Acetate + S-Sulfo-L-cysteine | cytosol | 2.5.1.47 | WP_005210321.1 | -

Subsystem: Cysteine Metabolism